One subsystem of AGORA2 Escherichia coli FVEC1412, a genome-scale metabolic model of Escherichia coli FVEC1412, version 2.01: 15 reactions and 19 genes.

- D-Erythrose 4-phosphate + H2O + NAD+ <-> 4-Phospho-D-erythronate + 2 H+ + NADH in the cytosol. Erythrose 4-phosphate dehydrogenase (EC 1.2.1.72), encoded by 656380.3.2808.peg.
- 4-Phospho-D-erythronate + NAD+ <-> H+ + NADH + 2-Oxo-3-hydroxy-4-phosphobutanoate in the cytosol. Erythronate 4-phosphate (4per) dehydrogenase (EC 1.1.1.290), encoded by 656380.3.2420_3.peg.
- L-glutamate + 2-Oxo-3-hydroxy-4-phosphobutanoate <-> 2-Oxoglutarate + O-Phospho-4-hydroxy-L-threonine in the cytosol. O-Phospho-4-hydroxy-L-threonine:2-oxoglutarate aminotransferase (EC 2.6.1.52), encoded by 656380.3.1586.peg.
- H2O + O-Phospho-4-hydroxy-L-threonine -> 4-Hydroxy-L-threonine + phosphate in the cytosol. 4-Hydroxy-L-threonine synthase (EC 4.2.3.1), encoded by WP_000781055.1 or ECGG_RS21715.
- NAD+ + O-Phospho-4-hydroxy-L-threonine <-> 2-Amino-3-oxo-4-phosphonooxybutyrate + H+ + NADH in the cytosol. NAD-dependent threonine 4-phosphate dehydrogenase (EC 1.1.1.262), encoded by 656380.3.229_6.peg.
- 2-Amino-3-oxo-4-phosphonooxybutyrate + H+ -> 3-Amino-2-oxopropyl phosphate + CO2 in the cytosol. 4-hydroxythreonine-4-phosphate dehydrogenase (EC 1.1.1.262), encoded by ECGG_RS21475 or WP_000241280.1.
- 3-Amino-2-oxopropyl phosphate + 1-deoxy-D-xylulose 5-phosphate -> 2 H2O + H+ + Pyridoxine 5-phosphate + phosphate in the cytosol. pyridoxine 5-phosphate synthase (EC 2.6.99.2), encoded by 656380.3.2648.peg.
- O2 + Pyridoxine 5-phosphate -> Hydrogen peroxide + Pyridoxal 5-phosphate in the cytosol. Pyridoxine 5-Phosphate Oxidase (EC 1.4.3.5), encoded by 656380.3.3073.peg.
- H2O + Pyridoxal 5-phosphate -> phosphate + Pyridoxal in the cytosol. Pyridoxal 5-Phosphate Phosphatase (EC 3.1.3.74), encoded by 656380.3.1372_16.peg.
- ATP + Pyridoxal -> ADP + H+ + Pyridoxal 5-phosphate in the cytosol. Pyridoxal Kinase (EC 2.7.1.35), encoded by 656380.3.2498_11.peg or 656380.3.3071_11.peg.
- NAD+ + Pyridoxine 5-phosphate -> H+ + NADH + Pyridoxal 5-phosphate in the cytosol. pyridoxine 5-phosphate oxidase (anaerboic (EC 1.4.3.5), no gene assigned.
- NAD+ + O-Phospho-4-hydroxy-L-threonine <-> 3-Amino-2-oxopropyl phosphate + CO2 + NADH in the cytosol. 4-(phosphonooxy)threonine:NAD oxidoreductase, encoded by ECGG_RS21475 or WP_000241280.1.
- ATP + Pyridoxamine -> ADP + H+ + Pyridoxamine 5-phosphate in the cytosol. Pyridoxamine Kinase (EC 2.7.1.35), encoded by (ECGG_RS12275 or ECGG_RS08610 or WP_001302086.1) or (WP_000241652.1 or ECGG_RS21720).
- H2O + O2 + Pyridoxamine 5-phosphate -> Hydrogen peroxide + Ammonium + Pyridoxal 5-phosphate in the cytosol. Pyridoxamine 5-Phosphate Oxidase (EC 1.4.3.5), encoded by ECGG_RS12265.
- ATP + Pyridoxine -> ADP + H+ + Pyridoxine 5-phosphate in the cytosol. Pyridoxine Kinase (EC 2.7.1.35), encoded by (ECGG_RS12275 or ECGG_RS08610 or WP_001302086.1) or (ECGG_RS21720 or WP_000241652.1).

Subsystem: Vitamin B6 metabolism